Path2Models BMID000000141892: Vitamin B6 metabolism
Organism: Buchnera aphidicola subsp. Acyrthosiphon pisum (strain Tuc7)
2 reactions and 2 genes.
The model assigns no subsystems; reactions are grouped by the KEGG pathway of their KEGG reaction, so a group may be only a fragment of its pathway. Arrows are two-way because the pipeline did not curate directions.

1. O-Phospho-4-hydroxy-L-threonine phospho-lyase (adding water) (MNXR239_i), EC 4.2.3.1
   H2O + 4-(phosphonooxy)-L-threonine <=> 4-hydroxy-L-threonine + phosphate  (intracellular)
   Genes: BUAPTUC7_191

2. O-Phospho-4-hydroxy-L-threonine:2-oxoglutarate aminotransferase (MNXR32039_i), EC 2.6.1.52
   2-oxoglutarate + 4-(phosphonooxy)-L-threonine <=> (R)-3-hydroxy-2-oxo-4-(phosphonatoooxy)butanoate + L-glutamate  (intracellular)
   Genes: BUAPTUC7_306

Genes: BUAPTUC7_191, BUAPTUC7_306